786_O_Zielinski_2017_core (PhysiCelldFBA/dfba_sbml_models): Oxidative Phosphorylation
Organism: Homo sapiens
5 reactions and 56 genes.
The model file names no subsystems; reactions are grouped by the subsystem or pathway that their identifiers have in BiGG, VMH, KEGG or MetaCyc, so a group may be only a fragment of its pathway.

1. thioredoxin reductase (NADPH) (TRDR), EC 1.6.4.5, 1.8.1.9
   H+ + NADPH + Oxidized thioredoxin -> NADP+ + Reduced thioredoxin  (cytosol)
   Genes: TXNRD1 or TXNRD1 or TXNRD1 or TXNRD1

2. NADH2 u10m (NADH2_u10m)
   5 H+ [mitochondrion] + NADH [mitochondrion] + Ubiquinone-10 [mitochondrion] -> NAD+ [mitochondrion] + Ubiquinol-10 [mitochondrion] + 4 H+ [t]
   Genes: (NDUFA12 and NDUFA13 and MT-ND1 and MT-ND2 and MT-ND3 and MT-ND4 and MT-ND4L and MT-ND5 and MT-ND6 and NDUFA1 and NDUFA10 and NDUFA11 and NDUFA2 and NDUFA3 and COXFA4 and NDUFA5 and NDUFA6 and NDUFA7 and NDUFA8 and NDUFA9 and NDUFAB1 and NDUFB1 and NDUFB10 and NDUFB2 and NDUFB3 and NDUFB4 and NDUFB5 and NDUFB6 and NDUFB7 and NDUFB8 and NDUFB9 and NDUFC1 and NDUFC2 and NDUFS1 and NDUFS2 and NDUFS3 and NDUFS4 and NDUFS5 and NDUFS6 and NDUFS7 and NDUFS8 and NDUFV1 and NDUFV2 and NDUFV3 and TUSC3) or (NDUFA12 and NDUFA13 and MT-ND1 and MT-ND2 and MT-ND3 and MT-ND4 and MT-ND4L and MT-ND5 and MT-ND6 and NDUFA1 and NDUFA10 and NDUFA11 and NDUFA2 and NDUFA3 and COXFA4 and NDUFA5 and NDUFA6 and NDUFA7 and NDUFA8 and NDUFA9 and NDUFAB1 and NDUFB1 and NDUFB10 and NDUFB2 and NDUFB3 and NDUFB4 and NDUFB5 and NDUFB6 and NDUFB7 and NDUFB8 and NDUFB9 and NDUFC1 and NDUFC2 and NDUFS1 and NDUFS2 and NDUFS3 and NDUFS4 and NDUFS5 and NDUFS6 and NDUFS7 and NDUFS8 and NDUFV1 and NDUFV2 and NDUFV3 and TUSC3) or (NDUFA12 and NDUFA13 and MT-ND1 and MT-ND2 and MT-ND3 and MT-ND4 and MT-ND4L and MT-ND5 and MT-ND6 and NDUFA1 and NDUFA10 and NDUFA11 and NDUFA2 and NDUFA3 and COXFA4 and NDUFA5 and NDUFA6 and NDUFA7 and NDUFA8 and NDUFA9 and NDUFAB1 and NDUFB1 and NDUFB10 and NDUFB2 and NDUFB3 and NDUFB4 and NDUFB5 and NDUFB6 and NDUFB7 and NDUFB8 and NDUFB9 and NDUFC1 and NDUFC2 and NDUFS1 and NDUFS2 and NDUFS3 and NDUFS4 and NDUFS5 and NDUFS6 and NDUFS7 and NDUFS8 and NDUFV1 and NDUFV2 and NDUFV3 and TUSC3) or (NDUFA12 and NDUFA13 and MT-ND1 and MT-ND2 and MT-ND3 and MT-ND4 and MT-ND4L and MT-ND5 and MT-ND6 and NDUFA1 and NDUFA10 and NDUFA11 and NDUFA2 and NDUFA3 and COXFA4 and NDUFA5 and NDUFA6 and NDUFA7 and NDUFA8 and NDUFA9 and NDUFAB1 and NDUFB1 and NDUFB10 and NDUFB2 and NDUFB3 and NDUFB4 and NDUFB5 and NDUFB6 and NDUFB7 and NDUFB8 and NDUFB9 and NDUFC1 and NDUFC2 and NDUFS1 and NDUFS2 and NDUFS3 and NDUFS4 and NDUFS5 and NDUFS6 and NDUFS7 and NDUFS8 and NDUFV1 and NDUFV2 and NDUFV3 and TUSC3) or (NDUFA12 and NDUFA13 and MT-ND1 and MT-ND2 and MT-ND3 and MT-ND4 and MT-ND4L and MT-ND5 and MT-ND6 and NDUFA1 and NDUFA10 and NDUFA11 and NDUFA2 and NDUFA3 and COXFA4 and NDUFA5 and NDUFA6 and NDUFA7 and NDUFA8 and NDUFA9 and NDUFAB1 and NDUFB1 and NDUFB10 and NDUFB2 and NDUFB3 and NDUFB4 and NDUFB5 and NDUFB6 and NDUFB7 and NDUFB8 and NDUFB9 and NDUFC1 and NDUFC2 and NDUFS1 and NDUFS2 and NDUFS3 and NDUFS4 and NDUFS5 and NDUFS6 and NDUFS7 and NDUFS8 and NDUFV1 and NDUFV2 and NDUFV3 and TUSC3) or (NDUFA12 and NDUFA13 and MT-ND1 and MT-ND2 and MT-ND3 and MT-ND4 and MT-ND4L and MT-ND5 and MT-ND6 and NDUFA1 and NDUFA10 and NDUFA11 and NDUFA2 and NDUFA3 and COXFA4 and NDUFA5 and NDUFA6 and NDUFA7 and NDUFA8 and NDUFA9 and NDUFAB1 and NDUFB1 and NDUFB10 and NDUFB2 and NDUFB3 and NDUFB4 and NDUFB5 and NDUFB6 and NDUFB7 and NDUFB8 and NDUFB9 and NDUFC1 and NDUFC2 and NDUFS1 and NDUFS2 and NDUFS3 and NDUFS4 and NDUFS5 and NDUFS6 and NDUFS7 and NDUFS8 and NDUFV1 and NDUFV2 and NDUFV3 and TUSC3) or (NDUFA12 and NDUFA13 and MT-ND1 and MT-ND2 and MT-ND3 and MT-ND4 and MT-ND4L and MT-ND5 and MT-ND6 and NDUFA1 and NDUFA10 and NDUFA11 and NDUFA2 and NDUFA3 and COXFA4 and NDUFA5 and NDUFA6 and NDUFA7 and NDUFA8 and NDUFA9 and NDUFAB1 and NDUFB1 and NDUFB10 and NDUFB2 and NDUFB3 and NDUFB4 and NDUFB5 and NDUFB6 and NDUFB7 and NDUFB8 and NDUFB9 and NDUFC1 and NDUFC2 and NDUFS1 and NDUFS2 and NDUFS3 and NDUFS4 and NDUFS5 and NDUFS6 and NDUFS7 and NDUFS8 and NDUFV1 and NDUFV2 and NDUFV3 and TUSC3) or (NDUFA12 and NDUFA13 and MT-ND1 and MT-ND2 and MT-ND3 and MT-ND4 and MT-ND4L and MT-ND5 and MT-ND6 and NDUFA1 and NDUFA10 and NDUFA11 and NDUFA2 and NDUFA3 and COXFA4 and NDUFA5 and NDUFA6 and NDUFA7 and NDUFA8 and NDUFA9 and NDUFAB1 and NDUFB1 and NDUFB10 and NDUFB2 and NDUFB3 and NDUFB4 and NDUFB5 and NDUFB6 and NDUFB7 and NDUFB8 and NDUFB9 and NDUFC1 and NDUFC2 and NDUFS1 and NDUFS2 and NDUFS3 and NDUFS4 and NDUFS5 and NDUFS6 and NDUFS7 and NDUFS8 and NDUFV1 and NDUFV2 and NDUFV3 and TUSC3)

3. ATP synthase (four protons for one ATP) (ATPS4m), EC 3.6.3.14
   ADP [mitochondrion] + Phosphate [mitochondrion] + 4 H+ [t] -> ATP [mitochondrion] + 3 H+ [mitochondrion] + H2O [mitochondrion]

4. CYOR u10m (CYOR_u10m)
   2 Ferricytochrome c [mitochondrion] + 2 H+ [mitochondrion] + Ubiquinol-10 [mitochondrion] -> 2 Ferrocytochrome C [mitochondrion] + Ubiquinone-10 [mitochondrion] + 4 H+ [t]
   Genes: (CYC1 and MT-CYB and UQCR10 and UQCRQ and UQCR11 and UQCRB and UQCRC1 and UQCRC2 and UQCRFS1 and UQCRH) or (CYC1 and MT-CYB and UQCR10 and UQCRQ and UQCR11 and UQCRB and UQCRC1 and UQCRC2 and UQCRFS1 and UQCRH)

5. Cytochromecoxidase,mitochondrialComplexIV (CYOOm2), EC 1.9.3.1
   4 Ferrocytochrome C [mitochondrion] + 8 H+ [mitochondrion] + O2 [mitochondrion] -> 4 Ferricytochrome c [mitochondrion] + 2 H2O [mitochondrion] + 4 H+ [t]
   Genes: (UQCRC1 and UQCRH and MT-CYB and UQCR11 and UQCR10 and UQCRC2 and CYC1 and UQCRFS1 and UQCRQ and UQCRB) or (UQCRC1 and UQCRH and UQCR10 and UQCR11 and MT-CYB and UQCRC2 and UQCRFS1 and CYC1 and UQCRQ and UQCRB)

Genes: TXNRD1, NDUFA12, NDUFA13, MT-ND1, MT-ND2, MT-ND3, MT-ND4, MT-ND4L, MT-ND5, MT-ND6, NDUFA1, NDUFA10, NDUFA11, NDUFA2, NDUFA3, COXFA4, NDUFA5, NDUFA6, NDUFA7, NDUFA8, NDUFA9, NDUFAB1, NDUFB1, NDUFB10, NDUFB2, NDUFB3, NDUFB4, NDUFB5, NDUFB6, NDUFB7, NDUFB8, NDUFB9, NDUFC1, NDUFC2, NDUFS1, NDUFS2, NDUFS3, NDUFS4, NDUFS5, NDUFS6, NDUFS7, NDUFS8, NDUFV1, NDUFV2, NDUFV3, TUSC3, CYC1, MT-CYB, UQCR10, UQCRQ, UQCR11, UQCRB, UQCRC1, UQCRC2, UQCRFS1, UQCRH